One subsystem of AGORA2 Enterococcus faecium C309, a genome-scale metabolic model of Enterococcus faecium C309, version 2.01: 22 reactions and 47 genes.

1. ATP:erythritol 4-phosphotransferase
   ATP + Erythritol <-> ADP + D-Erythritol 4-phosphate  (cytosol)
   Genes: Y51_RS0101295 or WP_002294668.1

2. Fucokinase, EC 2.7.1.52
   ATP + L-fucose -> ADP + L-Fucose 1-phosphate + proton  (cytosol)
   Genes: pfkB or Y51_RS0108880

3. mannitol-1-phosphate 5-dehydrogenase, EC 1.1.1.17
   D-Mannitol 1-phosphate + Nicotinamide adenine dinucleotide <-> D-Fructose 6-phosphate + proton + Nicotinamide adenine dinucleotide - reduced  (cytosol)
   Genes: (E6A31_RS10555 or Y51_RS0111960) or (E6A31_RS10555 or Y51_RS0111960)

4. ADP:D-fructose-6-phosphate 1-phosphotransferase
   ADP + D-Fructose 6-phosphate <-> AMP + D-Fructose 1,6-bisphosphate + proton  (cytosol)
   Genes: rbsK or Y51_RS0107380

5. ITP:D-fructose-6-phosphate 1-phosphotransferase
   D-Fructose 6-phosphate + ITP(3-) <-> D-Fructose 1,6-bisphosphate + proton + IDP(3-)  (cytosol)
   Genes: Y51_RS0107310 or E6A31_RS02690 or Y51_RS0116260 or Y51_RS0106545

6. Mannose-6-Phosphate Isomerase, EC 5.3.1.8
   D-Mannose 6-phosphate <-> D-Fructose 6-phosphate  (cytosol)
   Genes: manA or Y51_RS0112000

7. sorbitol-6-phosphate dehydrogenase, EC 1.1.1.140
   Nicotinamide adenine dinucleotide + D-Sorbitol 6-phosphate <-> D-Fructose 6-phosphate + proton + Nicotinamide adenine dinucleotide - reduced  (cytosol)
   Genes: (E6A31_RS07170 or Y51_RS0103715) or (E6A31_RS07170 or Y51_RS0103715)

8. UTP:D-Fructose-6-Phosphate 1-Phosphotransferase
   D-Fructose 6-phosphate + UTP -> D-Fructose 1,6-bisphosphate + proton + UDP  (cytosol)
   Genes: E6A31_RS02690 or Y51_RS0107310 or Y51_RS0106545 or Y51_RS0116260

9. Alpha-galactosidase (EC 3.2.1.22)
   Water + mannotriose (beta-1,4) <-> D-Galactose + Melibiose  (cytosol)
   Genes: WP_016922342.1 or WP_002290367.1 or Y51_RS0109060 or Y51_RS0105490 or Y51_RS0108810 or WP_002302763.1 or Y51_RS0109080

10. mannitol:NAD+ 1-oxidoreductase
   D-Mannitol + Nicotinamide adenine dinucleotide <-> proton + D-Mannose + Nicotinamide adenine dinucleotide - reduced  (cytosol)
   Genes: E6A31_RS06790 or E6A31_RS12025

11. Hexokinase (D-Mannose:ATP), EC 2.7.1.1, 2.7.1.7
   ATP + D-Mannose -> ADP + proton + D-Mannose 6-phosphate  (cytosol)

12. Phosphomannomutase, EC 5.4.2.8
   D-Mannose 1-phosphate <-> D-Mannose 6-phosphate  (cytosol)
   Genes: Y51_RS0102285 or WP_002286827.1

13. L-rhamnose isomerase, EC 5.3.1.14
   L-Rhamnose <-> L-Rhamnulose  (cytosol)
   Genes: (WP_002288249.1 or Y51_RS0106480) or (WP_002288249.1 or Y51_RS0106480)

14. rhamnulokinase, EC 2.7.1.5
   ATP + L-Rhamnulose -> ADP + proton + L-Rhamnulose 1-phosphate  (cytosol)
   Genes: Y51_RS0106475 or WP_002288250.1

15. Rhamnulose-1-phosphate aldolase, EC 4.1.2.19
   L-Rhamnulose 1-phosphate <-> Dihydroxyacetone phosphate + (S)-lactaldehyde  (cytosol)
   Genes: Y51_RS0106485 or WP_002288248.1

16. D-Fructose 1-Phosphate D-Glyceraldehyde-3-Phosphate-Lyase, EC 4.1.2.13
   D-Fructose 1-phosphate <-> Dihydroxyacetone phosphate + D-Glyceraldehyde  (cytosol)
   Genes: Y51_RS0114470 or Y51_RS0105415

17. Triokinase, EC 2.7.1.28
   ATP + D-Glyceraldehyde -> ADP + Glyceraldehyde 3-phosphate + proton  (cytosol)
   Genes: Y51_RS0108705 or E6A31_RS02790 or E6A31_RS13310 or Y51_RS0116150 or Y51_RS0115345

18. salicylaldehyde:NAD+ oxidoreductase
   Water + Nicotinamide adenine dinucleotide + Salicylaldehyde <-> 2 proton + Nicotinamide adenine dinucleotide - reduced + Salicylic acid, o-Hydroxybenzoic acid  (cytosol)
   Genes: E6A31_RS02070 or Y51_RS0103435

19. xylose isomerase, EC 5.3.1.5
   D-glucose <-> D-Fructose  (cytosol)
   Genes: WP_002288574.1_B or Y51_RS0111090 or Y51_RS0113275 or WP_002288574.1_A

20. Hexokinase (D-Fructose:ATP), EC 2.7.1.1, 2.7.1.4
   ATP + D-Fructose -> ADP + D-Fructose 6-phosphate + proton  (cytosol)

21. Ketohexokinase, EC 2.7.1.3
   ATP + D-Fructose -> ADP + D-Fructose 1-phosphate + proton  (cytosol)
   Genes: Y51_RS0111565

22. UTP:D-Tagatose 6-phosphate 1-phosphotransferase
   D-Tagatose 6-phosphate + UTP <-> proton + D-Tagatose 1,6-biphosphate + UDP  (cytosol)
   Genes: Y51_RS0116260 or Y51_RS0106545 or Y51_RS0107310 or E6A31_RS02690

Genes: rbsK, Y51_RS0107380, Y51_RS0101295, WP_002294668.1, Y51_RS0114470, Y51_RS0105415, pfkB, Y51_RS0108880, Y51_RS0107310, E6A31_RS02690, Y51_RS0116260, Y51_RS0106545, Y51_RS0111565, E6A31_RS10555, Y51_RS0111960, manA, Y51_RS0112000, WP_016922342.1, WP_002290367.1, Y51_RS0109060, Y51_RS0105490, Y51_RS0108810, WP_002302763.1, Y51_RS0109080, E6A31_RS06790, E6A31_RS12025, Y51_RS0102285, WP_002286827.1, WP_002288249.1, Y51_RS0106480, Y51_RS0106475, WP_002288250.1, Y51_RS0106485, WP_002288248.1, E6A31_RS07170, Y51_RS0103715, E6A31_RS02070, Y51_RS0103435, Y51_RS0108705, E6A31_RS02790, E6A31_RS13310, Y51_RS0116150, Y51_RS0115345, WP_002288574.1_B, Y51_RS0111090, Y51_RS0113275, WP_002288574.1_A

Subsystem: Fructose and mannose metabolism